# Mycolic acid biosynthesis - Campylobacter jejuni subsp. jejuni 00-6200
KEGG pathway cjw00074
Organism: Campylobacter jejuni subsp. jejuni 00-6200 (Prokaryotes > Bacteria > Campylobacterota > Campylobacter)
Derived from the reference map by orthology, which does not show that the pathway is active here.
Class: Metabolism > Lipid metabolism

Reactions:
* Malonyl-CoA + Acyl-carrier protein => Malonyl-[acyl-carrier protein]. Malonyl-CoA + Acyl-carrier protein <=> CoA + Malonyl-[acyl-carrier protein] (R01626, EC 2.3.1.39). Catalysed by [acyl-carrier-protein] S-malonyltransferase: PJ18_00590.
* Apo-[acyl-carrier protein] => Acyl-carrier protein. CoA + Apo-[acyl-carrier protein] <=> Adenosine 3',5'-bisphosphate + Acyl-carrier protein (R01625, EC 2.7.8.7). Catalysed by holo-[acyl-carrier protein] synthase: PJ18_07200.

Other genes on the map:
* PJ18_02180: acyl carrier protein [K02078]
* PJ18_06715: acyl carrier protein [K02078]
